Glyoxylate and dicarboxylate metabolism in Edwardsiella tarda (strain EIB202)
Subsystem of Path2Models BMID000000140397, a genome-scale metabolic model of Edwardsiella tarda (strain EIB202). It holds 23 reactions and 27 genes.
The model assigns no subsystems; reactions are grouped by the KEGG pathway of their KEGG reaction, so a group may be only a fragment of its pathway. Arrows are two-way because the pipeline did not curate directions.

reaction | equation | compartment | EC | gene rule | PMID
MNXR30609_i: isocitrate hydro-lyase (cis-aconitate-forming) | H2O + cis-aconitate(3-) ⇌ isocitrate(3-) | intracellular | 4.2.1.3 | ETAE_0665 | -
MNXR443_i: citrate hydro-lyase (cis-aconitate-forming) | H2O + cis-aconitate(3-) ⇌ citrate | intracellular | 4.2.1.3, 4.2.1.4 | ETAE_0665 | -
MNXR1298_i: acetyl-CoA:oxaloacetate C-acetyltransferase (thioester-hydrolysing) | H2O + acetyl-CoA(4-) + oxaloacetate ⇌ H(+) + CoA + citrate | intracellular | 2.3.3.1, 2.3.3.3, 4.1.3.7 | ETAE_2589 or ETAE_0224 or ETAE_0225 or ETAE_0226 | -
MNXR341_i: Acetyl-CoA:acetyl-CoA C-acetyltransferase | CoA + acetoacetyl-CoA(4-) ⇌ 2 acetyl-CoA(4-) | intracellular | 2.3.1.16, 2.3.1.9 | ETAE_2015 | -
MNXR32767_i: L-Glutamate:ammonia ligase (ADP-forming) | H(+) + L-glutamine zwitterion + ADP + phosphate ⇌ NH4(+) + ATP + L-glutamate | intracellular | 6.3.1.2 | ETAE_3493 or ETAE_0268 or ETAE_2866 | -
MNXR2758_i: glycine synthase | glycine + (6S)-5,6,7,8-tetrahydrofolate + NAD(+) ⇌ NADH(2-) + CO(2) + NH4(+) + (6R)-5,10-methylenetetrahydrofolate | intracellular | 1.4.4.2, 1.8.1.4, 2.1.2.10 | ETAE_2940 or ETAE_2941 | -
MNXR2200_i: Formate:NAD+ oxidoreductase | formate + NAD(+) ⇌ NADH(2-) + CO(2) | intracellular | 1.2.1.2 | ETAE_2900 or ETAE_2901 or ETAE_3337 or ETAE_3338 or ETAE_3339 or ETAE_3340 | -
MNXR3464_i: (S)-malate:NAD+ oxidoreductase | H(+) + NADH(2-) + oxaloacetate ⇌ NAD(+) + (S)-malate | intracellular | 1.1.1.299, 1.1.1.37, 1.1.1.38 | ETAE_0386 | -
MNXR2769_i: D-Glycerate:NAD+ 2-oxidoreductase | H(+) + NADH(2-) + 3-hydroxypyruvate ⇌ D-glycerate + NAD(+) | intracellular | 1.1.1.26, 1.1.1.29, 1.1.1.79, 1.1.1.81 | ETAE_1416 | -
MNXR2756_i: ATP:(R)-glycerate 3-phosphotransferase | H(+) + 3-phospho-D-glycerate + ADP ⇌ D-glycerate + ATP | intracellular | 2.7.1.31 | ETAE_3323 | -
MNXR3016_i: D-Glycerate:NADP+ 2-oxidoreductase | H(+) + 3-hydroxypyruvate + NADPH ⇌ D-glycerate + NADP(+) | intracellular | 1.1.1.79, 1.1.1.81, 1.1.1.92 | ETAE_1416 | -
MNXR2760_i: glycolate:NADP+ oxidoreductase | H(+) + NADPH + glyoxylate ⇌ glycolate + NADP(+) | intracellular | 1.1.1.26, 1.1.1.79 | ETAE_1416 | -
MNXR4193_i: 2-Phosphoglycolate phosphohydrolase | H2O + 2-phosphonatoglycolate(3-) ⇌ glycolate + phosphate | intracellular | 3.1.3.18 | ETAE_3256 | -
MNXR2764_i: Glycolate:oxygen 2-oxidoreductase | hydrogen peroxide + glyoxylate ⇌ glycolate + dioxygen | intracellular | 1.1.3.-, 1.1.3.15 | ETAE_1416 | -
MNXR2759_i: Glycolate:NAD+ oxidoreductase | H(+) + NADH(2-) + glyoxylate ⇌ glycolate + NAD(+) | intracellular | 1.1.1.26, 1.1.1.29, 1.1.1.79 | ETAE_1416 | -
MNXR56637_i: glycolate:acceptor 2-oxidoreductase | AH2 + glyoxylate ⇌ glycolate + an oxidized electron acceptor | intracellular | 1.1.99.14 | ETAE_1416 | -
MNXR14888_i: 1,2-Ethanediol:NAD+ oxidoreductase | H(+) + NADH(2-) + glycolaldehyde ⇌ ethylene glycol + NAD(+) | intracellular | 1.1.1.77 | ETAE_0294 | -
MNXR1045_i: hydrogen-peroxide:hydrogen-peroxide oxidoreductase | 2 H2O + dioxygen ⇌ 2 hydrogen peroxide | intracellular | 1.11.1.21, 1.11.1.6 | ETAE_1368 | -
MNXR2619_i: 5,10-Methylenetetrahydrofolate:glycine hydroxymethyltransferase | (6R)-5,10-methylenetetrahydrofolate + H2O + glycine ⇌ L-serine + (6S)-5,6,7,8-tetrahydrofolate | intracellular | 2.1.2.1 | ETAE_2821 or ETAE_2941 | -
MNXR5465_i: L-Serine:glyoxylate aminotransferase | L-serine + glyoxylate ⇌ glycine + 3-hydroxypyruvate | intracellular | 2.6.1.45 | ETAE_2821 | -
MNXR3014_i: hydroxypyruvate aldose-ketose-isomerase | 3-hydroxypyruvate ⇌ 2-hydroxy-3-oxopropanoate | intracellular | 5.3.1.22 | ETAE_1925 | -
MNXR2317_i: 10-Formyltetrahydrofolate amidohydrolase | H2O + 10-formyltetrahydrofolate(2-) ⇌ H(+) + formate + (6S)-5,6,7,8-tetrahydrofolate | intracellular | 3.5.1.10 | ETAE_1499 | -
MNXR1487_i: 4-hydroxy-2-oxoglutarate glyoxylate-lyase (pyruvate-forming) | pyruvate + glyoxylate ⇌ 4-hydroxy-2-oxoglutarate(2-) | intracellular | 4.1.1.3, 4.1.2.14, 4.1.3.16 | ETAE_1452 | -

Genes: ETAE_0665, ETAE_2589, ETAE_0224, ETAE_0225, ETAE_0226, ETAE_0386, ETAE_2015, ETAE_3493, ETAE_0268, ETAE_2866, ETAE_3323, ETAE_2821, ETAE_2941, ETAE_1416, ETAE_1925, ETAE_1452, ETAE_1499, ETAE_2900, ETAE_2901, ETAE_3337, ETAE_3338, ETAE_3339, ETAE_3340, ETAE_0294, ETAE_3256, ETAE_2940, ETAE_1368